One subsystem of AGORA2 Enterococcus faecium C68, a genome-scale metabolic model of Enterococcus faecium C68, version 2.01: 9 reactions and 15 genes.

1. 2-Hydroxybutyrate:NAD+ Oxidoreductase, EC 1.1.1.27
   2-Hydroxybutyrate + NAD+ <-> 2-Oxobutanoate + H+ + NADH  (cytosol)
   Genes: E6A31_RS06465 or EFXG_RS00075 or EFXG_RS06880 or E6A31_RS12500

2. 2-Oxobutanoate formate lyase, EC 2.3.1.54
   2-Oxobutanoate + CoA -> Formate + Propanoyl-CoA  (cytosol)
   Genes: EFXG_RS08095

3. Phosphate acetyltransferase, EC 2.3.1.8
   phosphate + Propanoyl-CoA -> CoA + Propanoyl phosphate  (cytosol)
   Genes: EFXG_RS04085 or pta

4. Propionate kinase, EC 2.7.2.1
   ADP + Propanoyl phosphate <-> ATP + Propionate  (cytosol)
   Genes: EFXG_RS13380 or E6A31_RS11830

5. S 2 Methyl 3 oxopropanoyl CoA pyruvate carboxyltransferase
   (S)-methylmalonyl-CoA(5-) + Pyruvate <-> Oxaloacetate + Propanoyl-CoA  (cytosol)
   Genes: E6A31_RS06345 or EFXG_RS07005

6. Malonyl CoA pyruvate carboxytransferase
   Malonyl-CoA + Pyruvate <-> Acetyl-CoA + Oxaloacetate  (cytosol)
   Genes: EFXG_RS07005 or E6A31_RS06345

7. Acetoacetyl Coenzyme A:Acetate Coa-Transferase, EC 6.2.1.16
   Acetoacetate + ATP + CoA -> Acetoacetyl-CoA + AMP + Diphosphate  (cytosol)
   Genes: unknown gene and EFXG_RS06770

8. ATP:branched-chain-fatty-acid 1-phosphotransferase
   ATP + H+ + Isobutyrate, 2-Methylpropanoate <-> 2-Methylpropanoyl phosphate + ADP  (cytosol)
   Genes: WP_002286872.1

9. 3-Oxopropanoate:NADP+ oxidoreductase (decarboxylating, CoA-acetylating)
   CoA + 3-oxopropanoate + NADP+ <-> H+ + Malonyl-CoA + NADPH  (cytosol)
   Genes: E6A31_RS02070 or EFXG_RS03120

Genes: E6A31_RS06465, EFXG_RS00075, EFXG_RS06880, E6A31_RS12500, EFXG_RS06770, WP_002286872.1, EFXG_RS07005, E6A31_RS06345, E6A31_RS02070, EFXG_RS03120, EFXG_RS08095, EFXG_RS13380, E6A31_RS11830, EFXG_RS04085, pta

Subsystem: Propanoate metabolism